guanosine deoxyribonucleotides de novo biosynthesis II in an organism or community that the file does not name
Subsystem of GCA_003269275.1 (dienerlab/2026_strain_course), a genome-scale metabolic model of an organism or community that the file does not name. It holds 16 reactions and 3 genes.

1. ATP:2'-deoxy-5-hydroxymethylcytidine-5'-diphosphate phosphotransferase, EC 2.7.4.6
   ATP + 2'-Deoxy-5-hydroxymethylcytidine-5'-diphosphate <=> ADP + 2'-Deoxy-5-hydroxymethylcytidine-5'-triphosphate  (cytosol)
   Genes: QLTS01000001_1_569

2. ATP:UDP phosphotransferase, EC 2.7.4.6
   ATP + UDP <=> ADP + UTP  (cytosol)
   Genes: QLTS01000001_1_569

3. Anaerobic Uridine desoxribonucleotide-triphosphate reductase, EC 1.1.98.6
   H+ + UTP + Formate => H2O + CO2 + dUTP  (cytosol)
   Genes: QLTS01000008_1_81 or QLTS01000010_1_30

4. ATP:dUDP phosphotransferase, EC 2.7.4.6
   ATP + dUDP <=> ADP + dUTP  (cytosol)
   Genes: QLTS01000001_1_569

5. ATP:GDP phosphotransferase, EC 2.7.4.6
   ATP + GDP <=> ADP + GTP  (cytosol)
   Genes: QLTS01000001_1_569

6. ATP:nucleoside-diphosphate phosphotransferase, EC 2.7.4.6
   ATP + NDP <=> ADP + NTP  (cytosol)
   Genes: QLTS01000001_1_569

7. ATP:CDP phosphotransferase, EC 2.7.4.6
   ATP + CDP <=> ADP + CTP  (cytosol)
   Genes: QLTS01000001_1_569

8. Anaerobic Cytosine desoxribonucleotide-triphosphate reductase, EC 1.1.98.6
   H+ + Formate + CTP => H2O + CO2 + dCTP  (cytosol)
   Genes: QLTS01000008_1_81 or QLTS01000010_1_30

9. ATP:dCDP phosphotransferase, EC 2.7.4.6
   ATP + dCDP <=> ADP + dCTP  (cytosol)
   Genes: QLTS01000001_1_569

10. ATP:IDP phosphotransferase, EC 2.7.4.6
   ATP + IDP <=> ADP + ITP  (cytosol)
   Genes: QLTS01000001_1_569

11. ATP:dADP phosphotransferase, EC 2.7.4.6
   ATP + dADP <=> ADP + dATP  (cytosol)
   Genes: QLTS01000001_1_569

12. ATP:dGDP phosphotransferase, EC 2.7.4.6
   ATP + dGDP <=> ADP + dGTP  (cytosol)
   Genes: QLTS01000001_1_569

13. ATP:dTDP phosphotransferase, EC 2.7.4.6
   ATP + dTDP <=> ADP + TTP  (cytosol)
   Genes: QLTS01000001_1_569

14. ATP:dIDP phosphotransferase, EC 2.7.4.6
   ATP + dIDP <=> ADP + dITP  (cytosol)
   Genes: QLTS01000001_1_569

15. Anaerobic Adenosine desoxribonucleotide-triphosphate reductase, EC 1.1.98.6
   H+ + ATP + Formate => H2O + CO2 + dATP  (cytosol)
   Genes: QLTS01000008_1_81 or QLTS01000010_1_30

16. Anaerobic Guanine desoxribonucleotide-triphosphate reductase, EC 1.1.98.6
   H+ + GTP + Formate => H2O + CO2 + dGTP  (cytosol)
   Genes: QLTS01000008_1_81 or QLTS01000010_1_30